nicotine degradation II (pyrrolidine pathway) in Pseudomonas putida KT2440
Subsystem of RA9 (SystemsBioinformatics/pub-data), a genome-scale metabolic model of Pseudomonas putida KT2440. It holds 8 reactions and 15 genes.

1. 2,5-dihydroxypyridine dioxygenase (1.13.11.9-RXN), EC 1.13.11.9
   2,5-dihydroxypyridine + oxygen → N-formylmaleamate + H+  (system)
   Genes: PP_3945

2. N-formylmaleamate deformylase (RXN-11318), EC 3.5.1.106
   N-formylmaleamate + H2O → formate + maleamate + H+  (system)
   Genes: PP_3943

3. maleamate amidohydrolase (RXN-646), EC 3.5.1.107
   maleamate + H2O → ammonium + maleate  (system)
   Genes: PP_3941

4. maleate isomerase;maleate cis-trans isomerase (MALEATE-ISOMERASE-RXN), EC 5.2.1.1
   maleate ⇌ fumarate  (system)
   Genes: PP_3942

5. nicotine dehydrogenase (RXN-13076)
   an oxidized electron carrier + (S)-nicotine → N-methylmyosmine + A(H2)  (system)
   Genes: PP_0635 or PP_1250 or PP_1252 or PP_1624 or PP_1846 or PP_3172 or PP_3820 or PP_3868 or PP_4446
   Evidence: PMID 19060159

6. pseudooxynicotine oxidase;pesudooxynicotine oxidase (RXN-13088), EC 1.4.3.24
   pseudooxynicotine + oxygen + H2O → 4-oxo-4-(pyridin-3-yl)butanal + hydrogen peroxide + methylamine  (system)
   Genes: PP_0635 or PP_1250 or PP_1252 or PP_1624 or PP_1846 or PP_3172 or PP_3820 or PP_3868 or PP_4446

7. 3-succinoylsemialdehyde-pyridine dehydrogenase (RXN-13089), EC 1.2.1.83
   4-oxo-4-(pyridin-3-yl)butanal + NADP+ + H2O → 4-oxo-4-(3-pyridyl)-butanoate + NADPH + 2 H+  (system)
   Genes: PP_0635 or PP_1250 or PP_1252 or PP_1624 or PP_1846 or PP_3172 or PP_3820 or PP_3868 or PP_4446

8. succinate semialdehyde dehydrogenase;succinate-semialdehyde dehydrogenase (NADP+);NADP+-dependent succinate-semialdehyde dehydrogenase (SUCCSEMIALDDEHYDROG-RXN), EC 1.2.1.79
   NADP+ + succinate semialdehyde + H2O → NADPH + 2 H+ + succinate  (system)
   Genes: PP_2488 or PP_4422